One subsystem of Model Exported from COBRA Toolbox (emilpaulitz/PCM), a genome-scale metabolic model of an organism or community that the file does not name: 10 reactions and 3 genes.

1. violaxanthin-neoxanthin isomerase (epoxide-opening), EC 5.3.99.9
   Violaxanthin + 0.446876 prot_standard → neoxanthin  (chloroplast)
   Rhea 10128, 10129; KEGG R06948; MetaNetX MNXR145778

2. violaxanthin-neoxanthin isomerase (epoxide-opening) (reversible), EC 5.3.99.9
   neoxanthin + 0.446876 prot_standard → Violaxanthin  (chloroplast)
   Rhea 10128, 10129; KEGG R06948; MetaNetX MNXR145778

3. rxn04758, EC 1.14.15.24
   neoxanthin + 23.1524 prot_G01013 → 9'-cis-Neoxanthin  (chloroplast)
   Genes: ATKyr_1_4G32950
   KEGG R06949; MetaNetX MNXR110672

4. R06949 (reversible), EC 1.14.15.24
   9'-cis-Neoxanthin + 23.1524 prot_G01013 → neoxanthin  (chloroplast)
   Genes: ATKyr_1_4G32950
   KEGG R06949; MetaNetX MNXR110672

5. rxn04758, EC 1.14.15.24
   neoxanthin + 0.413343 prot_G01312 → 9'-cis-Neoxanthin  (chloroplast)
   Genes: ATKyr_1_5G51480
   KEGG R06949; MetaNetX MNXR110672

6. R06949 (reversible), EC 1.14.15.24
   9'-cis-Neoxanthin + 0.413343 prot_G01312 → neoxanthin  (chloroplast)
   Genes: ATKyr_1_5G51480
   KEGG R06949; MetaNetX MNXR110672

7. 9'-cis-Neoxanthin:9-cis-epoxycarotenoid dioxygenase, EC 1.13.11.51
   O2, oxygen + 9'-cis-Neoxanthin + 0.650204 prot_G00657 → Xanthoxin + C25-Allenic-apo-aldehyde  (chloroplast)
   Genes: ATKyr_1_3G23570
   Rhea 19677, 19678; KEGG R06952; MetaNetX MNXR110675

8. 9'-cis-Neoxanthin:9-cis-epoxycarotenoid dioxygenase (reversible), EC 1.13.11.51
   Xanthoxin + C25-Allenic-apo-aldehyde + 0.42529 prot_G00657 → O2, oxygen + 9'-cis-Neoxanthin  (chloroplast)
   Genes: ATKyr_1_3G23570
   Rhea 19677, 19678; KEGG R06952; MetaNetX MNXR110675

9. Xanthoxin transporter, precursor for ABA production
   Xanthoxin [chloroplast] → Xanthoxin [cytosol]
   Note: 10.1073/pnas.2502160122

Boundary reactions, chloroplast, leaves the system: C25-Allenic-apo-aldehyde.

Genes: ATKyr_1_4G32950, ATKyr_1_5G51480, ATKyr_1_3G23570

Subsystem: ABA precursors